A KEGG organism pathway
Organism: Desulfovibrio fairfieldensis (Prokaryotes > Bacteria > Thermodesulfobacteriota > Desulfovibrio) (part 6 of 6)
Genes are placed on KEGG's reference pathway by orthology. The organism may not use every step.

Further reactions:
Phenylacetyl-CoA <=> Phenylacetic acid. Phenylacetyl-CoA + H2O <=> Phenylacetic acid + CoA (R09840, EC 3.1.2.-). Catalysed by acyl-CoA thioesterase: AXF13_08715.
3-Hydroxyanthranilate <=> Cinnavalininate. 2 3-Hydroxyanthranilate + 4 Oxygen <=> Cinnavalininate + 2 Superoxide + 2 Hydrogen peroxide + 2 H+ (R02670, EC 1.11.1.6). Catalysed by catalase: AXF13_03075.
Nicotinate D-ribonucleotide <=> Deamino-NAD+. Deamino-NAD+ + H2O <=> AMP + Nicotinate D-ribonucleotide (R03004, EC 3.6.1.9). Catalysed by nucleoside triphosphate diphosphatase: AXF13_01820.
Nicotinate D-ribonucleotide <=> Nicotinate D-ribonucleoside. Nicotinate D-ribonucleotide + H2O <=> Nicotinate D-ribonucleoside + Orthophosphate (R03346, EC 3.1.3.5). Catalysed by 5'/3'-nucleotidase: AXF13_14435; 5'-nucleotidase / UDP-sugar diphosphatase: AXF13_05710.
Nicotinate D-ribonucleoside <=> Nicotinate. Nicotinate D-ribonucleoside + Orthophosphate <=> Nicotinate + alpha-D-Ribose 1-phosphate + H+ (R02295, EC 2.4.2.1). Catalysed by purine-nucleoside phosphorylase: AXF13_00345.
NAD+ <=> NADP+. ATP + NAD+ <=> ADP + NADP+ (R00104, EC 2.7.1.23). Catalysed by NAD+ kinase: AXF13_06550.
NAD+ <=> NADP+. NADPH + NAD+ + H+ <=> NADP+ + NADH + H+ (R13176, EC 7.1.1.1). Catalysed by proton-translocating NAD(P)+ transhydrogenase subunit alpha: AXF13_01535, AXF13_01540; proton-translocating NAD(P)+ transhydrogenase subunit beta: AXF13_01530.
dGDP <=> dGTP. dGTP + Pyruvate <=> dGDP + Phosphoenolpyruvate (R01858, EC 2.7.1.40). Catalysed by pyruvate kinase: AXF13_07360.
dGDP <=> dGMP. ATP + dGMP <=> ADP + dGDP (R02090, EC 2.7.4.8). Catalysed by guanylate kinase: AXF13_03950.
dCDP <=> dCMP. ATP + dCMP <=> ADP + dCDP (R01665, EC 2.7.4.25). Catalysed by CMP/dCMP kinase: AXF13_10705.
L-Alanine <=> D-Alanine (R00401, EC 5.1.1.1). Catalysed by alanine racemase: AXF13_00575.
Formylmethanofuran <=> Formate. Formylmethanofuran + H2O <=> Formate + Methanofuran (R08060, EC 1.2.7.12). Catalysed by formylmethanofuran dehydrogenase subunit E: AXF13_04520.
Formate <=> CO2. Formate + NAD+ <=> H+ + CO2 + NADH (R00519, EC 1.17.1.9). Catalysed by formate dehydrogenase major subunit: AXF13_02660, AXF13_02665, AXF13_07030, AXF13_07035; formate dehydrogenase iron-sulfur subunit: AXF13_00245, AXF13_01005, AXF13_02670, AXF13_07040.
4-Guanidinobutanamide <=> 4-Guanidinobutanoate. 4-Guanidinobutanamide + H2O <=> 4-Guanidinobutanoate + Ammonia (R03180, EC 3.5.1.4). Catalysed by amidase: AXF13_12155.
L-Arginine <=> D-Arginine (R00567, EC 5.1.1.10). Catalysed by amino-acid racemase: AXF13_11875.
Indole <=> L-Tryptophan. L-Serine + Indole <=> L-Tryptophan + H2O (R00674, EC 4.2.1.20). Catalysed by tryptophan synthase alpha chain: AXF13_05045; tryptophan synthase beta chain: AXF13_05040, AXF13_10670.
O-Phospho-L-serine <=> L-Cysteine. O-Phospho-L-serine + Hydrogen sulfide <=> L-Cysteine + Orthophosphate (R07274, EC 2.5.1.47). Catalysed by cysteine synthase: AXF13_12885.
dTTP <=> dTMP. dTTP + H2O <=> dTMP + Diphosphate (R11323, EC 3.6.1.9, 3.6.1.-). Catalysed by nucleoside triphosphate diphosphatase: AXF13_01820; nucleoside triphosphate pyrophosphatase: AXF13_10375.
Thymidine <=> dTMP. dTMP + H2O <=> Thymidine + Orthophosphate (R01569, EC 3.1.3.5). Catalysed by 5'/3'-nucleotidase: AXF13_14435; 5'-nucleotidase / UDP-sugar diphosphatase: AXF13_05710.
Biotin <=> Biotinyl-5'-AMP. ATP + Biotin <=> Diphosphate + Biotinyl-5'-AMP (R01074, EC 6.3.4.15). Catalysed by BirA family transcriptional regulator, biotin operon repressor / biotin---[acetyl-CoA-carboxylase] ligase: AXF13_06510.
Biotinyl-5'-AMP <=> Holo-[carboxylase]. Biotinyl-5'-AMP + Apo-[carboxylase] <=> AMP + Holo-[carboxylase] (R05145, EC 6.3.4.15). Catalysed by BirA family transcriptional regulator, biotin operon repressor / biotin---[acetyl-CoA-carboxylase] ligase: AXF13_06510.
HCO3- <=> CO2. HCO3- + H+ <=> CO2 + H2O (R10092, EC 4.2.1.1). Catalysed by carbonic anhydrase: AXF13_10535.
Starch <=> Dextrin. Starch <=> Dextrin + Maltose (R02112, EC 3.2.1.1). Catalysed by alpha-amylase: AXF13_01295.
Maltodextrin <=> Maltose. Maltodextrin + H2O <=> Maltose (R11262, EC 3.2.1.1). Catalysed by alpha-amylase: AXF13_01295.
S-Adenosyl-L-homocysteine <=> S-Inosyl-L-homocysteine. S-Adenosyl-L-homocysteine + H2O <=> S-Inosyl-L-homocysteine + Ammonia (R00193, EC 3.5.4.28). Catalysed by 5-methylthioadenosine/S-adenosylhomocysteine deaminase: AXF13_02345.
(2R)-3-Sulfolactate <=> Pyruvate. (2R)-3-Sulfolactate <=> Pyruvate + HSO3- (R07633, EC 4.4.1.24). Catalysed by (2R)-sulfolactate sulfo-lyase subunit alpha: AXF13_13575; (2R)-sulfolactate sulfo-lyase subunit beta: AXF13_13580.
Reduced FMN <=> Prenylated FMNH2. Dimethylallyl phosphate + Reduced FMN <=> Prenylated FMNH2 + Orthophosphate (R11225, EC 2.5.1.129). Catalysed by flavin prenyltransferase: AXF13_14505.
Trimethylamine <=> Betaine. Acetyl phosphate + Trimethylamine + Thioredoxin disulfide + H2O <=> Betaine + Orthophosphate + Thioredoxin (R07228, EC 1.21.4.4). Catalysed by glycine/sarcosine/betaine reductase complex component A: AXF13_12700, AXF13_12705; glycine/sarcosine/betaine reductase complex component C subunit alpha: AXF13_12715; glycine/sarcosine/betaine reductase complex component C subunit beta: AXF13_12720.
D-Galactaro-1,4-lactone <=> 5-Dehydro-4-deoxy-D-glucarate (R10847, EC 5.5.1.27). Catalysed by D-galactarolactone cycloisomerase: AXF13_00735.
Molybdoenzyme molybdenum cofactor <=> Guanylyl molybdenum cofactor. Molybdoenzyme molybdenum cofactor + GTP <=> Guanylyl molybdenum cofactor + Diphosphate (R11581, EC 2.7.7.77). Catalysed by molybdenum cofactor guanylyltransferase: AXF13_07015.
Propanoate <=> Propanoyl-CoA. ATP + Propanoate + CoA <=> AMP + Diphosphate + Propanoyl-CoA (R00925, EC 6.2.1.1). Catalysed by acetyl-CoA synthetase: AXF13_10380.
Propanoate <=> Propanoyl phosphate. ATP + Propanoate <=> ADP + Propanoyl phosphate (R01353, EC 2.7.2.1). Catalysed by acetate kinase: AXF13_15605.
D-Tagatose 6-phosphate <=> D-Tagatose 1,6-bisphosphate. D-Tagatose 6-phosphate + ATP <=> D-Tagatose 1,6-bisphosphate + ADP (R03236, EC 2.7.1.11). Catalysed by 6-phosphofructokinase 1: AXF13_06240.
D-Tagatose 6-phosphate <=> D-Tagatose 1,6-bisphosphate. CTP + D-Tagatose 6-phosphate <=> CDP + D-Tagatose 1,6-bisphosphate (R03237, EC 2.7.1.11). Catalysed by 6-phosphofructokinase 1: AXF13_06240.
D-Tagatose 6-phosphate <=> D-Tagatose 1,6-bisphosphate. UTP + D-Tagatose 6-phosphate <=> UDP + D-Tagatose 1,6-bisphosphate (R03238, EC 2.7.1.11). Catalysed by 6-phosphofructokinase 1: AXF13_06240.
D-Tagatose 6-phosphate <=> D-Tagatose 1,6-bisphosphate. ITP + D-Tagatose 6-phosphate <=> IDP + D-Tagatose 1,6-bisphosphate (R03239, EC 2.7.1.11). Catalysed by 6-phosphofructokinase 1: AXF13_06240.
myo-Inositol 4-phosphate <=> myo-Inositol. myo-Inositol 4-phosphate + H2O <=> myo-Inositol + Orthophosphate (R01186, EC 3.1.3.25). Catalysed by myo-inositol-1(or 4)-monophosphatase: AXF13_06425.
Glycerone <=> Glycerol. Glycerol + NAD+ <=> Glycerone + NADH + H+ (R01034, EC 1.1.1.6). Catalysed by glycerol dehydrogenase: gldA (AXF13_13400).
Carboxyspermidine <=> Spermidine. Carboxyspermidine <=> Spermidine + CO2 (R09081, EC 4.1.1.96). Catalysed by carboxynorspermidine decarboxylase: AXF13_14465.
Agmatine <=> N1-[(S)-3-amino-3-carboxypropyl]agmatine. N1-[(S)-3-amino-3-carboxypropyl]agmatine + NADP+ + H2O <=> Agmatine + L-Aspartate 4-semialdehyde + NADPH + H+ (R13291, EC 1.5.1.55). Catalysed by carboxyaminopropylagmatine dehydrogenase: AXF13_14460.
3,4-Dihydroxymandelaldehyde <=> 3,4-Dihydroxyphenylethyleneglycol. 3,4-Dihydroxyphenylethyleneglycol + NAD+ <=> 3,4-Dihydroxymandelaldehyde + NADH + H+ (R04880, EC 1.1.1.1). Catalysed by acetaldehyde dehydrogenase / alcohol dehydrogenase: AXF13_04215; alcohol dehydrogenase: AXF13_01565.
3'-Phosphoadenylyl sulfate <=> Adenylyl sulfate. 3'-Phosphoadenylyl sulfate + H2O <=> Adenylyl sulfate + Orthophosphate (R00508, EC 3.1.3.7). Catalysed by bifunctional oligoribonuclease and PAP phosphatase NrnA: AXF13_12940.
sn-Glycerol 3-phosphate <=> Glycerone phosphate. sn-Glycerol 3-phosphate + NAD+ <=> Glycerone phosphate + NADH + H+ (R00842, EC 1.1.1.94). Catalysed by glycerol-3-phosphate dehydrogenase (NAD(P)+): gpsA (AXF13_11585).
sn-Glycerol 3-phosphate <=> Glycerone phosphate. sn-Glycerol 3-phosphate + NADP+ <=> Glycerone phosphate + NADPH + H+ (R00844, EC 1.1.1.94). Catalysed by glycerol-3-phosphate dehydrogenase (NAD(P)+): gpsA.
sn-Glycerol 3-phosphate <=> Glycerol. ATP + Glycerol <=> ADP + sn-Glycerol 3-phosphate (R00847, EC 2.7.1.30). Catalysed by glycerol kinase: glpK (AXF13_11245).
sn-Glycerol 3-phosphate <=> Glycerone phosphate. sn-Glycerol 3-phosphate + FAD <=> Glycerone phosphate + FADH2 (R00848, EC 1.1.5.3). Catalysed by glycerol-3-phosphate dehydrogenase: AXF13_04395; glycerol-3-phosphate dehydrogenase subunit B: AXF13_04390; glycerol-3-phosphate dehydrogenase subunit C: AXF13_04385.
sn-Glycerol 3-phosphate <=> 1-Acyl-sn-glycerol 3-phosphate. Acyl phosphate + sn-Glycerol 3-phosphate <=> 1-Acyl-sn-glycerol 3-phosphate + Orthophosphate (R12241, EC 2.3.1.275). Catalysed by acyl phosphate:glycerol-3-phosphate acyltransferase: AXF13_13135.
1,2-Diacyl-sn-glycerol <=> Phosphatidate. ATP + 1,2-Diacyl-sn-glycerol <=> ADP + Phosphatidate (R02240, EC 2.7.1.107). Catalysed by diacylglycerol kinase (ATP): AXF13_12575.
Phytic acid <=> Inositol 1,2,3,5,6-pentakisphosphate. Phytic acid + H2O <=> Inositol 1,2,3,5,6-pentakisphosphate + Orthophosphate (R03372, EC 3.1.3.26). Catalysed by 4-phytase / acid phosphatase: AXF13_09085.
CDP-diacylglycerol <=> Phosphatidylglycerophosphate. CDP-diacylglycerol + sn-Glycerol 3-phosphate <=> CMP + Phosphatidylglycerophosphate (R01801, EC 2.7.8.5). Catalysed by CDP-diacylglycerol---glycerol-3-phosphate 3-phosphatidyltransferase: AXF13_06335.
Phosphatidylglycerophosphate <=> Phosphatidylglycerol. Phosphatidylglycerophosphate + H2O <=> Phosphatidylglycerol + Orthophosphate (R02029, EC 3.1.3.27). Catalysed by phosphatidylglycerophosphatase A: AXF13_00395.
Cardiolipin <=> Phosphatidylglycerol. 2 Phosphatidylglycerol <=> Cardiolipin + Glycerol (R07390, EC 2.7.8.-). Catalysed by cardiolipin synthase A/B: AXF13_13515.
D-Glucose 6-phosphate <=> D-Glucose. ATP + D-Glucose <=> ADP + D-Glucose 6-phosphate (R00299, EC 2.7.1.2). Catalysed by glucokinase: AXF13_04475.
D-Glucose 6-phosphate <=> D-Fructose 6-phosphate (R00771, EC 5.3.1.9). Catalysed by glucose-6-phosphate isomerase: AXF13_02640.
Cys-Gly <=> Glycine + L-Cysteine. Cys-Gly + H2O <=> L-Cysteine + Glycine (R00899, EC 3.4.11.1). Catalysed by leucyl aminopeptidase: AXF13_12835.
R-S-Cysteinylglycine <=> S-Substituted L-cysteine. R-S-Cysteinylglycine + H2O <=> S-Substituted L-cysteine + Glycine (R04951, EC 3.4.11.1). Catalysed by leucyl aminopeptidase: AXF13_12835.
Tetrathionate <=> Thiosulfate. Tetrathionate + 2 e- <=> 2 Thiosulfate (R10150). Catalysed by tetrathionate reductase subunit A: AXF13_03640; tetrathionate reductase subunit B: AXF13_03630; tetrathionate reductase subunit C: AXF13_03635.
L-Fuculose 1-phosphate <=> Glycerone phosphate. L-Fuculose 1-phosphate <=> Glycerone phosphate + (S)-Lactaldehyde (R02262, EC 4.1.2.17). Catalysed by L-fuculose-phosphate aldolase: AXF13_12825.
(R)-2,3-Dihydroxypropane-1-sulfonate <=> (2R)-3-Sulfolactate. (R)-2,3-Dihydroxypropane-1-sulfonate + 2 NAD+ + H2O <=> (2R)-3-Sulfolactate + 2 NADH + 2 H+ (R09545, EC 1.1.1.308). Catalysed by sulfopropanediol 3-dehydrogenase: AXF13_09680.
Nitroalkane <=> Nitrite. Ethylnitronate + Oxygen + Reduced FMN <=> Acetaldehyde + Nitrite + FMN + H2O (R00025, EC 1.13.12.16). Catalysed by nitronate monooxygenase: AXF13_06260.
Trithionate <=> HSO3-. Trithionate + HO- + NAD+ + 2 H2O <=> 3 HSO3- + NADH + H+ (R00295, EC 1.8.1.22). Catalysed by dissimilatory sulfite reductase alpha subunit: AXF13_14280; dissimilatory sulfite reductase beta subunit: AXF13_14285.
(R,R)-Tartaric acid <=> Oxaloacetate. (R,R)-Tartaric acid <=> Oxaloacetate + H2O (R00339, EC 4.2.1.32). Catalysed by L(+)-tartrate dehydratase beta subunit: AXF13_13570.
L-Asparagine <=> L-Aspartate. ATP + L-Aspartate + L-Glutamine + H2O <=> AMP + Diphosphate + L-Asparagine + L-Glutamate (R00578, EC 6.3.5.4). Catalysed by asparagine synthase (glutamine-hydrolysing): AXF13_00200, AXF13_09410.
ITP <=> IMP. ITP + H2O <=> IMP + Diphosphate (R00720, EC 3.6.1.66). Catalysed by XTP/dITP diphosphohydrolase: AXF13_11675; nucleoside triphosphate diphosphatase: AXF13_01820.
ITP <=> IDP. ATP + IDP <=> ADP + ITP (R00722, EC 2.7.4.6). Catalysed by nucleoside-diphosphate kinase: AXF13_03020.
Ethanol <=> Acetaldehyde. Ethanol + NAD+ <=> Acetaldehyde + NADH + H+ (R00754, EC 1.1.1.1). Catalysed by acetaldehyde dehydrogenase / alcohol dehydrogenase: AXF13_04215; alcohol dehydrogenase: AXF13_01565.
Butanal <=> Butanoyl-CoA. Butanal + CoA + NAD+ <=> Butanoyl-CoA + NADH + H+ (R01172, EC 1.2.1.10). Catalysed by acetaldehyde dehydrogenase / alcohol dehydrogenase: AXF13_04215.
O-Acetyl-L-homoserine <=> L-Homocysteine. O-Acetyl-L-homoserine + Hydrogen sulfide <=> L-Homocysteine + Acetate (R01287, EC 2.5.1.49). Catalysed by O-acetylhomoserine (thiol)-lyase: AXF13_05355, AXF13_08535.
Acyl-[acyl-carrier protein] <=> trans-2,3-Dehydroacyl-[acyl-carrier protein]. Acyl-[acyl-carrier protein] + NADP+ <=> trans-2,3-Dehydroacyl-[acyl-carrier protein] + NADPH + H+ (R01404, EC 1.3.1.10). Catalysed by enoyl-[acyl-carrier protein] reductase I: AXF13_07730.
Cob(I)alamin <=> Cobamide coenzyme. ATP + Cob(I)alamin <=> Triphosphate + Cobamide coenzyme (R01492, EC 2.5.1.17). Catalysed by cob(I)alamin adenosyltransferase: AXF13_00775.
Deoxycytidine <=> dCMP. dCMP + H2O <=> Deoxycytidine + Orthophosphate (R01664, EC 3.1.3.5). Catalysed by 5'/3'-nucleotidase: AXF13_14435; 5'-nucleotidase / UDP-sugar diphosphatase: AXF13_05710.
(R)-S-Lactoylglutathione <=> (R)-Lactate. (R)-S-Lactoylglutathione + H2O <=> Glutathione + (R)-Lactate (R01736, EC 3.1.2.6). Catalysed by hydroxyacylglutathione hydrolase: AXF13_08685.
2-Keto-D-gluconic acid <=> D-Gluconic acid. D-Gluconic acid + FAD <=> 2-Keto-D-gluconic acid + FADH2 (R01741, EC 1.1.99.3). Catalysed by gluconate 2-dehydrogenase alpha chain: AXF13_04150; gluconate 2-dehydrogenase gamma chain: AXF13_04155.
O-Acetyl-L-homoserine <=> L-Homoserine. Acetyl-CoA + L-Homoserine <=> CoA + O-Acetyl-L-homoserine (R01776, EC 2.3.1.31). Catalysed by homoserine O-succinyltransferase/O-acetyltransferase: AXF13_07545.
O-Acetyl-L-homoserine <=> L-Homocysteine. O-Acetyl-L-homoserine + Thiosulfate + Thioredoxin + H+ <=> L-Homocysteine + Sulfite + Thioredoxin disulfide + Acetate (R02026). Catalysed by O-acetylhomoserine (thiol)-lyase: AXF13_05355, AXF13_08535.
(S)-Lactaldehyde <=> (S)-Lactate. (S)-Lactaldehyde + NAD+ + H2O <=> (S)-Lactate + NADH + H+ (R01446, EC 1.2.1.22). Catalysed by lactaldehyde dehydrogenase / glycolaldehyde dehydrogenase: AXF13_12290.
(S)-Lactaldehyde <=> Methylglyoxal. (S)-Lactaldehyde + NAD+ <=> Methylglyoxal + NADH + H+ (R10715, EC 1.1.1.6). Catalysed by glycerol dehydrogenase: gldA.
Nicotinamide-beta-riboside <=> Nicotinamide. Nicotinamide-beta-riboside + Orthophosphate <=> Nicotinamide + alpha-D-Ribose 1-phosphate (R02294, EC 2.4.2.1). Catalysed by purine-nucleoside phosphorylase: AXF13_00345.
Nicotinamide-beta-riboside <=> Nicotinamide D-ribonucleotide. Nicotinamide D-ribonucleotide + H2O <=> Nicotinamide-beta-riboside + Orthophosphate (R02323, EC 3.1.3.5). Catalysed by 5'/3'-nucleotidase: AXF13_14435; 5'-nucleotidase / UDP-sugar diphosphatase: AXF13_05710.
Nicotinamide D-ribonucleotide <=> NAD+. NAD+ + H2O <=> AMP + Nicotinamide D-ribonucleotide (R00103, EC 3.6.1.9). Catalysed by nucleoside triphosphate diphosphatase: AXF13_01820.
Nicotinamide D-ribonucleotide <=> NAD+. ATP + Nicotinamide D-ribonucleotide <=> Diphosphate + NAD+ (R00137, EC 2.7.7.18). Catalysed by nicotinate-nucleotide adenylyltransferase: AXF13_00945.
Deoxyuridine <=> dUMP. dUMP + H2O <=> Deoxyuridine + Orthophosphate (R02102, EC 3.1.3.5). Catalysed by 5'/3'-nucleotidase: AXF13_14435; 5'-nucleotidase / UDP-sugar diphosphatase: AXF13_05710.
Deoxyuridine <=> Uracil. Deoxyuridine + Orthophosphate <=> Uracil + 2-Deoxy-D-ribose 1-phosphate (R02484, EC 2.4.2.1). Catalysed by purine-nucleoside phosphorylase: AXF13_00345.
beta-D-Fructose 6-phosphate <=> alpha-D-Glucose 6-phosphate. alpha-D-Glucose 6-phosphate <=> beta-D-Fructose 6-phosphate (R02740, EC 5.3.1.9). Catalysed by glucose-6-phosphate isomerase: AXF13_02640.
3-Oxoacyl-[acyl-carrier protein] <=> (3R)-3-Hydroxyacyl-[acyl-carrier protein]. (3R)-3-Hydroxyacyl-[acyl-carrier protein] + NADP+ <=> 3-Oxoacyl-[acyl-carrier protein] + NADPH + H+ (R02767, EC 1.1.1.100). Catalysed by 3-oxoacyl-[acyl-carrier protein] reductase: AXF13_01045, AXF13_03865, AXF13_13945.
(3R)-3-Hydroxyacyl-[acyl-carrier protein] <=> trans-2,3-Dehydroacyl-[acyl-carrier protein]. (3R)-3-Hydroxyacyl-[acyl-carrier protein] <=> trans-2,3-Dehydroacyl-[acyl-carrier protein] + H2O (R10208, EC 4.2.1.59). Catalysed by 3-hydroxyacyl-[acyl-carrier-protein] dehydratase: AXF13_10215.
UDP-N-acetylmuramoyl-L-alanine <=> UDP-N-acetylmuramoyl-L-alanyl-D-glutamate. ATP + UDP-N-acetylmuramoyl-L-alanine + D-Glutamate <=> ADP + Orthophosphate + UDP-N-acetylmuramoyl-L-alanyl-D-glutamate (R02783, EC 6.3.2.9). Catalysed by UDP-N-acetylmuramoylalanine--D-glutamate ligase: AXF13_07320.
UDP-N-acetylmuramoyl-L-alanyl-gamma-D-glutamyl-L-lysine <=> UDPMurNAc(oyl-L-Ala-D-gamma-Glu-L-Lys-D-Ala-D-Ala). ATP + UDP-N-acetylmuramoyl-L-alanyl-gamma-D-glutamyl-L-lysine + D-Alanyl-D-alanine <=> ADP + Orthophosphate + UDPMurNAc(oyl-L-Ala-D-gamma-Glu-L-Lys-D-Ala-D-Ala) (R04573, EC 6.3.2.10). Catalysed by UDP-N-acetylmuramoyl-tripeptide--D-alanyl-D-alanine ligase: AXF13_07330.
UDPMurNAc(oyl-L-Ala-D-gamma-Glu-L-Lys-D-Ala-D-Ala) <=> MurAc(oyl-L-Ala-D-gamma-Glu-L-Lys-D-Ala-D-Ala)-diphospho-undecaprenol. UDPMurNAc(oyl-L-Ala-D-gamma-Glu-L-Lys-D-Ala-D-Ala) + di-trans,poly-cis-Undecaprenyl phosphate <=> UMP + MurAc(oyl-L-Ala-D-gamma-Glu-L-Lys-D-Ala-D-Ala)-diphospho-undecaprenol (R05629, EC 2.7.8.13). Catalysed by phospho-N-acetylmuramoyl-pentapeptide-transferase: mraY.
MurAc(oyl-L-Ala-D-gamma-Glu-L-Lys-D-Ala-D-Ala)-diphospho-undecaprenol <=> Undecaprenyl-diphospho-N-acetylmuramoyl-(N-acetylglucosamine)-L-alanyl-gamma-D-glutamyl-L-lysyl-D-alanyl-D-alanine. MurAc(oyl-L-Ala-D-gamma-Glu-L-Lys-D-Ala-D-Ala)-diphospho-undecaprenol + UDP-N-acetyl-alpha-D-glucosamine <=> Undecaprenyl-diphospho-N-acetylmuramoyl-(N-acetylglucosamine)-L-alanyl-gamma-D-glutamyl-L-lysyl-D-alanyl-D-alanine + UDP (R05662, EC 2.4.1.227). Catalysed by UDP-N-acetylglucosamine--N-acetylmuramyl-(pentapeptide) pyrophosphoryl-undecaprenol N-acetylglucosamine transferase: AXF13_07310.
XTP <=> Xanthosine 5'-phosphate. XTP + H2O <=> Xanthosine 5'-phosphate + Diphosphate (R02720, EC 3.6.1.66). Catalysed by XTP/dITP diphosphohydrolase: AXF13_11675.
Pantetheine <=> Pantetheine 4'-phosphate. ATP + Pantetheine <=> ADP + Pantetheine 4'-phosphate (R02971, EC 2.7.1.33). Catalysed by type III pantothenate kinase: AXF13_15025.
UDP-N-acetylmuramoyl-L-alanine <=> UDP-N-acetylmuramate. ATP + UDP-N-acetylmuramate + L-Alanine <=> ADP + Orthophosphate + UDP-N-acetylmuramoyl-L-alanine (R03193, EC 6.3.2.8). Catalysed by UDP-N-acetylmuramate--alanine ligase: murC (AXF13_07305).
2-Carboxy-2,5-dihydro-5-oxofuran-2-acetate <=> 2-Oxo-2,3-dihydrofuran-5-acetate. 2-Carboxy-2,5-dihydro-5-oxofuran-2-acetate <=> 2-Oxo-2,3-dihydrofuran-5-acetate + CO2 (R03470, EC 4.1.1.44). Catalysed by 4-carboxymuconolactone decarboxylase: AXF13_02170, AXF13_06110.
3'-AMP <=> Adenosine. 3'-AMP + H2O <=> Adenosine + Orthophosphate (R01562, EC 3.1.3.6). Catalysed by 5'/3'-nucleotidase: AXF13_14435.
3'-UMP <=> Uridine. 3'-UMP + H2O <=> Uridine + Orthophosphate (R01877, EC 3.1.3.6). Catalysed by 5'/3'-nucleotidase: AXF13_14435.
Carbamate <=> Carbamoyl phosphate. ATP + Carbamate <=> ADP + Carbamoyl phosphate (R01395, EC 6.3.5.5). Catalysed by carbamoyl-phosphate synthase large subunit: carB; carbamoyl-phosphate synthase small subunit: AXF13_07395.
D-Allose 6-phosphate <=> D-Allulose 6-phosphate (R09030, EC 5.3.1.6). Catalysed by ribose 5-phosphate isomerase B: AXF13_05460.
Hydrogen selenide <=> Selenophosphoric acid. ATP + Hydrogen selenide + H2O <=> AMP + Selenophosphoric acid + Orthophosphate (R03595, EC 2.7.9.3). Catalysed by selenide, water dikinase: AXF13_09935.
Selenophosphoric acid <=> L-Selenocysteinyl-tRNA(Sec). L-Seryl-tRNA(Sec) + Selenophosphoric acid <=> L-Selenocysteinyl-tRNA(Sec) + Orthophosphate (R08219, EC 2.9.1.1). Catalysed by L-seryl-tRNA(Ser) seleniumtransferase: AXF13_09365.
Glutaminyl-tRNA <=> L-Glutamine. ATP + L-Glutamine + tRNA(Gln) <=> AMP + Diphosphate + Glutaminyl-tRNA (R03652, EC 6.1.1.18). Catalysed by glutaminyl-tRNA synthetase: AXF13_15225.
Glutaminyl-tRNA <=> L-Glutamyl-tRNA(Gln). Glutaminyl-tRNA + L-Glutamate + Orthophosphate + ADP <=> L-Glutamyl-tRNA(Gln) + L-Glutamine + ATP + H2O (R03905, EC 6.3.5.7). Catalysed by aspartyl-tRNA(Asn)/glutamyl-tRNA(Gln) amidotransferase subunit A: gatA (AXF13_11325); aspartyl-tRNA(Asn)/glutamyl-tRNA(Gln) amidotransferase subunit B: AXF13_06540; aspartyl-tRNA(Asn)/glutamyl-tRNA(Gln) amidotransferase subunit C: AXF13_11320.
3'-CMP <=> Cytidine. 3'-CMP + H2O <=> Cytidine + Orthophosphate (R02370, EC 3.1.3.6). Catalysed by 5'/3'-nucleotidase: AXF13_14435.
Selenohomocysteine <=> L-Selenomethionine. Selenohomocysteine + 5-Methyltetrahydropteroyltri-L-glutamate <=> L-Selenomethionine + Tetrahydropteroyltri-L-glutamate (R09365, EC 2.1.1.13, 2.1.1.14). Catalysed by 5-methyltetrahydrofolate--homocysteine methyltransferase: AXF13_05480; 5-methyltetrahydropteroyltriglutamate--homocysteine methyltransferase: AXF13_14370.
L-Selenomethionine <=> Selenomethionyl-tRNA(Met). ATP + L-Selenomethionine + tRNA(Met) <=> AMP + Diphosphate + Selenomethionyl-tRNA(Met) (R04773, EC 6.1.1.10). Catalysed by methionyl-tRNA synthetase: AXF13_06225.
Guanosine 3'-phosphate <=> Guanosine. Guanosine 3'-phosphate + H2O <=> Guanosine + Orthophosphate (R02148, EC 3.1.3.6). Catalysed by 5'/3'-nucleotidase: AXF13_14435.
trans-3-Chloroallyl aldehyde <=> trans-3-Chloro-2-propene-1-ol. trans-3-Chloro-2-propene-1-ol + NAD+ <=> trans-3-Chloroallyl aldehyde + NADH + H+ (R05233, EC 1.1.1.1). Catalysed by acetaldehyde dehydrogenase / alcohol dehydrogenase: AXF13_04215; alcohol dehydrogenase: AXF13_01565.
cis-3-Chloroallyl aldehyde <=> cis-3-Chloro-2-propene-1-ol. cis-3-Chloro-2-propene-1-ol + NAD+ <=> cis-3-Chloroallyl aldehyde + NADH + H+ (R05234, EC 1.1.1.1). Catalysed by acetaldehyde dehydrogenase / alcohol dehydrogenase: AXF13_04215; alcohol dehydrogenase: AXF13_01565.
Cobalt-precorrin 3 <=> Cobalt-precorrin 4. Cobalt-precorrin 3 + S-Adenosyl-L-methionine <=> Cobalt-precorrin 4 + S-Adenosyl-L-homocysteine (R05809, EC 2.1.1.131). Catalysed by precorrin-3B C17-methyltransferase / cobalt-factor III methyltransferase: AXF13_00515.
(R)-Lipoate <=> Lipoyl-AMP. ATP + (R)-Lipoate <=> Diphosphate + Lipoyl-AMP (R07770, EC 6.3.1.20). Catalysed by lipoate---protein ligase: AXF13_10595.
Ethanol <=> Acetaldehyde. Ethanol + Ubiquinone <=> Acetaldehyde + Ubiquinol (R09479, EC 1.1.5.5). Catalysed by alcohol dehydrogenase (quinone), cytochrome c subunit: AXF13_04145.
Propan-2-ol <=> Acetone. Propan-2-ol + NAD+ <=> Acetone + NADH + H+ (R10703, EC 1.1.1.-). Catalysed by alcohol dehydrogenase: AXF13_10890.
Propane-1,2-diol <=> Hydroxyacetone. Propane-1,2-diol + NAD+ <=> Hydroxyacetone + NADH + H+ (R10717, EC 1.1.1.6). Catalysed by glycerol dehydrogenase: gldA.
(S)-2-Aminobutanoate <=> 2-Oxobutanoate. (S)-2-Aminobutanoate + 2-Oxoglutarate <=> 2-Oxobutanoate + L-Glutamate (R10991, EC 2.6.1.42). Catalysed by branched-chain amino acid aminotransferase: AXF13_11265, AXF13_12755.
(R)-Lipoate <=> Enzyme N6-(lipoyl)lysine. ATP + (R)-Lipoate + [Lipoyl-carrier protein]-L-lysine <=> Protein N6-(lipoyl)lysine + AMP + Diphosphate (R11143, EC 6.3.1.20). Catalysed by lipoate---protein ligase: AXF13_10595.
Oxamate <=> Oxalate. Oxamate + H2O <=> Oxalate + Ammonia (R11617, EC 3.5.1.126). Catalysed by oxamate amidohydrolase: AXF13_01145.
Acyl-[acyl-carrier protein] <=> Acyl phosphate. Acyl-[acyl-carrier protein] + Orthophosphate <=> Acyl phosphate + Acyl-carrier protein (R12240, EC 2.3.1.274). Catalysed by phosphate acyltransferase: AXF13_03875.
(R)-Lipoate <=> Lipoylprotein. ATP + (R)-Lipoate + Glycine cleavage system H <=> Lipoylprotein + AMP + Diphosphate (R12433, EC 6.3.1.20). Catalysed by lipoate---protein ligase: AXF13_10595.
Dihydrolipoate <=> Dihydrolipoyl-AMP. ATP + Dihydrolipoate <=> Dihydrolipoyl-AMP + Diphosphate (R12434). Catalysed by lipoate---protein ligase: AXF13_10595.
Acyl-[acyl-carrier protein] + Malonyl-[acyl-carrier protein] <=> 3-Oxoacyl-[acyl-carrier protein] + CO2 + Acyl-carrier protein (R02768, EC 2.3.1.179). Catalysed by 3-oxoacyl-[acyl-carrier-protein] synthase II: AXF13_02840, AXF13_03855.

Other genes on the map:
AXF13_13560: cytochrome b subunit of the bc complex [K00412]
AXF13_14845: ATP synthase F0F1 subunit A [K02108]
AXF13_14635: ATP synthase subunit B [K02109]
AXF13_14640: ATPase [K02109]
AXF13_14840: ATP synthase subunit C [K02110]
AXF13_14625: ATP synthase subunit alpha [K02111; EC 7.1.2.2, 7.2.2.1]
AXF13_14615: ATP synthase subunit beta [K02112; EC 7.1.2.2, 7.2.2.1]
AXF13_14630: ATP synthase F0F1 subunit delta [K02113]
atpC (AXF13_14610): ATP synthase F0F1 subunit epsilon [K02114]
AXF13_14620: ATP F0F1 synthase subunit gamma [K02115]
AXF13_07340: penicillin-binding protein [K03587; EC 3.4.16.4]
AXF13_11505: penicillin-binding protein [K05366; EC 2.4.99.28, 3.4.16.4]
AXF13_07090: penicillin-binding protein 1C [K05367; EC 2.4.99.28]
AXF13_14970: penicillin-binding protein 2 [K05515; EC 3.4.16.4]

Name of this pathway: Metabolic pathways - Desulfovibrio fairfieldensis
KEGG pathway dfi01100

Modules complete in this genome:
Lysine biosynthesis, DAP aminotransferase pathway, aspartate => lysine (M00527)
Valine/isoleucine biosynthesis, pyruvate => valine / 2-oxobutanoate => isoleucine (M00019)
Cysteine biosynthesis, serine => cysteine (M00021)
Tryptophan biosynthesis, chorismate => tryptophan (M00023)
C10-C20 isoprenoid biosynthesis, bacteria (M00364)
Ornithine biosynthesis, glutamate => ornithine (M00028)
Adenine ribonucleotide biosynthesis, IMP => ADP,ATP (M00049)
Guanine ribonucleotide biosynthesis, IMP => GDP,GTP (M00050)
Pyrimidine ribonucleotide biosynthesis, UMP => UDP/UTP,CDP/CTP (M00052)
beta-Oxidation, acyl-CoA synthesis (M00086)
ADP-LDmanHep biosynthesis, sedoheptulose-7P => ADP-LDmanHep (M00064)
Citrate cycle, first carbon oxidation, oxaloacetate => 2-oxoglutarate (M00010)
Glycolysis, core module involving three-carbon compounds (M00002)
PRPP biosynthesis, ribose-5P => PRPP (M00005)
Glycolysis (Embden-Meyerhof pathway), glucose => pyruvate (M00001)
NAD biosynthesis, aspartate => quinolinate => NAD (M00115)
Proline biosynthesis, glutamate => proline (M00015)
C5 isoprenoid biosynthesis, non-mevalonate pathway (M00096)
UDP-Glc biosynthesis, Glc => UDP-Glc (M00549)
Glycine cleavage system (M00621)
Dissimilatory nitrate reduction, nitrate => ammonia (M00530)
Isoleucine biosynthesis, threonine => 2-oxobutanoate => isoleucine (M00570)
F-type ATPase, prokaryotes and chloroplasts (M00157)
Phosphate acetyltransferase-acetate kinase pathway, acetyl-CoA => acetate (M00579)
Leucine biosynthesis, 2-oxoisovalerate => 2-oxoisocaproate (M00432)
Fatty acid biosynthesis, elongation (M00083)
Dissimilatory sulfate reduction, sulfate => H2S (M00596)
Pyruvate oxidation, pyruvate => acetyl-CoA (M00307)
Phosphatidylcholine (PC) biosynthesis, PE => PC (M00091)
Phosphatidylethanolamine (PE) biosynthesis, PA => PS => PE (M00093)
Arginine biosynthesis, ornithine => arginine (M00844)
Heme biosynthesis, archaea, siroheme => heme (M00847)
dTDP-L-Rha biosynthesis, Glc-1P => dTDP-L-Rha (M00793)
Glycogen biosynthesis, glucose-1P => glycogen/starch (M00854)
UDP-GlcNAc biosynthesis, prokaryotes, Fru-6P => UDP-GlcNAc (M00909)
Pyridoxal phosphate biosynthesis, R5P + glyceraldehyde-3P + glutamine => pyridoxal-P (M00916)
Thiamine salvage pathway, HMP/HET => TMP (M00899)
Menaquinone biosynthesis, futalosine pathway (M00930)
UDP-MurNAc biosynthesis, Fru-6P => UDP-MurNAc (M00995)
GDP-L-Fuc biosynthesis, GDP-Man => GDP-L-Fuc (M01016)
UDP-GalNAcA biosynthesis, UDP-GlcNAc => UDP-GalNAcA (M01036)
UDP-GlcA/GalA biosynthesis, UDP-Glc => UDP-GlcA => UDP-GalA (M00999)

Related pathways:
Glycolysis / Gluconeogenesis; Citrate cycle (TCA cycle); Pentose phosphate pathway; Pentose and glucuronate interconversions; Fructose and mannose metabolism; Galactose metabolism; Ascorbate and aldarate metabolism; Fatty acid biosynthesis; Fatty acid degradation; Ubiquinone and other terpenoid-quinone biosynthesis; Oxidative phosphorylation; Arginine biosynthesis; Purine metabolism; Pyrimidine metabolism; Alanine, aspartate and glutamate metabolism; Glycine, serine and threonine metabolism; Monobactam biosynthesis; Cysteine and methionine metabolism; Valine, leucine and isoleucine degradation; Valine, leucine and isoleucine biosynthesis; Lysine biosynthesis; Lysine degradation; Arginine and proline metabolism; Carbapenem biosynthesis; Histidine metabolism; Tyrosine metabolism; Phenylalanine metabolism; Tryptophan metabolism; Phenylalanine, tyrosine and tryptophan biosynthesis; Novobiocin biosynthesis; beta-Alanine metabolism; Taurine and hypotaurine metabolism; Selenocompound metabolism; D-Amino acid metabolism; Glutathione metabolism; Starch and sucrose metabolism; Amino sugar and nucleotide sugar metabolism; Streptomycin biosynthesis; Polyketide sugar unit biosynthesis; Acarbose and validamycin biosynthesis; Lipopolysaccharide biosynthesis; O-Antigen nucleotide sugar biosynthesis; Exopolysaccharide biosynthesis; Peptidoglycan biosynthesis; Teichoic acid biosynthesis; Glycerolipid metabolism; Inositol phosphate metabolism; Glycerophospholipid metabolism; Pyruvate metabolism; Chloroalkane and chloroalkene degradation; Naphthalene degradation; Aminobenzoate degradation; Glyoxylate and dicarboxylate metabolism; Nitrotoluene degradation; Propanoate metabolism; Styrene degradation; Butanoate metabolism; C5-Branched dibasic acid metabolism; One carbon pool by folate; Methane metabolism; Carbon fixation by Calvin cycle; Other carbon fixation pathways; Thiamine metabolism; Riboflavin metabolism; Vitamin B6 metabolism; Nicotinate and nicotinamide metabolism; Pantothenate and CoA biosynthesis; Biotin metabolism; Lipoic acid metabolism; Folate biosynthesis; Porphyrin metabolism; Terpenoid backbone biosynthesis; Limonene degradation; Nitrogen metabolism; Sulfur metabolism; Biosynthesis of vancomycin group antibiotics
